Murein Recycling in an organism or community that the file does not name
Subsystem of SRR9274705.asm1 (Gibbons-Lab/2021_microbiome_course_data), a genome-scale metabolic model of an organism or community that the file does not name. It holds 31 reactions and 15 genes.
The model file names no subsystems; reactions are grouped by the subsystem or pathway that their identifiers have in BiGG, VMH, KEGG or MetaCyc, so a group may be only a fragment of its pathway.

1. D-alanine-D-alanine dipeptidase, EC 3.4.13.22
   D-Alanyl-D-alanine + H2O => 2 D-Alanine  (cytosol)
   Genes: k141_153_7

2. D alanine D alanine dipeptidase, EC 3.4.13.22
   D-Alanyl-D-alanine + H2O => 2 D-Alanine  (periplasm)
   Genes: k141_160_29

3. L-alanyl-gamma-glutamate epimerase, EC 5.1.1.20
   L-alanine-D-glutamate <=> L-alanine-L-glutamate  (cytosol)

4. L-alanyl-gamma-L-glutamate peptidase, EC 3.4.13.18
   L-alanine-L-glutamate + H2O => L-Alanine + L-Glutamate  (cytosol)
   Genes: k141_97_116

5. Murein D,D-endopeptidase (murein5px4p) (periplasm)
   H2O + Two disacharide linked murein units, pentapeptide crosslinked tetrapeptide (A2pm->D-ala) (middle of chain) => Two linked disacharide pentapeptide and tetrapeptide murein units (uncrosslinked, middle of chain)  (periplasm)
   Genes: k141_103_70 or k141_97_95

6. Murein D,D-endopeptidase (murein4px4px4p) (periplasm)
   H2O + Three disacharide linked murein units (tetrapeptide crosslinked tetrapeptide (A2pm->D-ala) & tetrapeptide corsslinked tetrapeptide (A2pm->D-ala)) (middle of chain) => Three disacharide linked murein units (tetrapeptide crosslinked tetrapeptide (A2pm->D-ala), one uncrosslinked tetrapaptide) (middle of chain)  (periplasm)
   Genes: k141_103_70 or k141_97_95

7. Murein lytic transglycosylase (murein4px4p4p) (periplasm)
   Three disacharide linked murein units (tetrapeptide crosslinked tetrapeptide (A2pm->D-ala), one uncrosslinked tetrapaptide) (middle of chain) => N-Acetyl-D-glucosamine(anhydrous)N-Acetylmuramyl-tetrapeptide + Two disacharide linked murein units, tetrapeptide corsslinked tetrapeptide (A2pm->D-ala) (middle of chain)  (periplasm)
   Genes: k141_107_87 or k141_128_159 or k141_97_98

8. N-Acetyl-D-glucosamine(anhydrous)N-Acetylmuramyl-tetrapeptide amidase (periplasm)
   N-Acetyl-D-glucosamine(anhydrous)N-Acetylmuramyl-tetrapeptide + H2O => L-alanine-D-glutamate-meso-2,6-diaminoheptanedioate-D-alanine + N-Acetyl-D-glucosamine(anhydrous)N-Acetylmuramic acid  (periplasm)
   Genes: k141_133_25

9. Tetrapeptide L,D-carboxypeptidase (periplasm)
   L-alanine-D-glutamate-meso-2,6-diaminoheptanedioate-D-alanine + H2O => L-alanine-D-glutamate-meso-2,6-diaminoheptanedioate + D-Alanine  (periplasm)
   Genes: k141_103_70

10. Tripeptide (LalaDgluMdap) transport via ABC system (periplasm)
   L-alanine-D-glutamate-meso-2,6-diaminoheptanedioate [periplasm] + ATP [cytosol] + H2O [cytosol] => L-alanine-D-glutamate-meso-2,6-diaminoheptanedioate [cytosol] + ADP [cytosol] + H+ [cytosol] + Phosphate [cytosol]

11. UDP-N-acetylmuramate:L-alanyl-gamma-D-glutamyl-meso-diaminopimelate ligase
   L-alanine-D-glutamate-meso-2,6-diaminoheptanedioate + ATP + UDP-N-acetylmuramate => ADP + H+ + Phosphate + UDP-N-acetylmuramoyl-L-alanyl-D-gamma-glutamyl-meso-2,6-diaminopimelate  (cytosol)
   Genes: k141_23_61

12. N-Acetyl-D-glucosamine(anhydrous)N-Acetylmuramyl-tetrapeptide L,D-carboxypeptidase (periplasmic)
   N-Acetyl-D-glucosamine(anhydrous)N-Acetylmuramyl-tetrapeptide + H2O => D-Alanine + N-Acetyl-D-glucosamine(anhydrous)N-Acetylmuramyl-tripeptide  (periplasm)
   Genes: k141_103_70

13. N-Acetyl-D-glucosamine(anhydrous)N-Acetylmuramyl-tripeptide amidase (periplasm)
   N-Acetyl-D-glucosamine(anhydrous)N-Acetylmuramyl-tripeptide + H2O => L-alanine-D-glutamate-meso-2,6-diaminoheptanedioate + N-Acetyl-D-glucosamine(anhydrous)N-Acetylmuramic acid  (periplasm)
   Genes: k141_133_25

14. GlcNAc-anhMurNAc tripeptide transport in via proton symport (periplasm)
   N-Acetyl-D-glucosamine(anhydrous)N-Acetylmuramyl-tripeptide [periplasm] + H+ [periplasm] => N-Acetyl-D-glucosamine(anhydrous)N-Acetylmuramyl-tripeptide [cytosol] + H+ [cytosol]

15. N-Acetyl-D-glucosamine(anhydrous)N-Acetylmuramyl-tripeptide amidase
   N-Acetyl-D-glucosamine(anhydrous)N-Acetylmuramyl-tripeptide + H2O => L-alanine-D-glutamate-meso-2,6-diaminoheptanedioate + N-Acetyl-D-glucosamine(anhydrous)N-Acetylmuramic acid  (cytosol)
   Genes: k141_133_25

16. N-Acetyl-D-glucosamine(anhydrous)N-Acetylmuramyl beta -1,4-N-acetylglucosaminidase
   N-Acetyl-D-glucosamine(anhydrous)N-Acetylmuramic acid + H2O => N-Acetyl-D-glucosamine + 1,6-anhydrous-N-Acetylmuramate  (cytosol)
   Genes: k141_153_57

17. N-acetylglucosamine kinase, EC 2.7.1.59
   N-Acetyl-D-glucosamine + ATP => N-Acetyl-D-glucosamine 6-phosphate + ADP + H+  (cytosol)
   Genes: k141_133_120

18. 1,6-anhydrous-N-Acetylmuramate kinase
   1,6-anhydrous-N-Acetylmuramate + ATP + H2O => N-acetylmuramate 6-phosphate + ADP + H+  (cytosol)
   Genes: k141_133_59

19. N-Acetyl-D-glucosamine(anhydrous)N-Acetylmuramyl-tripeptide beta -1,4-N-acetylglucosaminidase
   N-Acetyl-D-glucosamine(anhydrous)N-Acetylmuramyl-tripeptide + H2O => N-Acetyl-D-glucosamine + 1,6-anhydrous-N-Acetylmuramyl-tripeptide  (cytosol)
   Genes: k141_153_57

20. Anhydrous-N-Acetylmuramyl-tripeptide amidase
   1,6-anhydrous-N-Acetylmuramyl-tripeptide + H2O => L-alanine-D-glutamate-meso-2,6-diaminoheptanedioate + 1,6-anhydrous-N-Acetylmuramate  (cytosol)
   Genes: k141_133_25

21. GlcNAc-anhMurNAc tetrapeptide transport in via proton symport (periplasm)
   N-Acetyl-D-glucosamine(anhydrous)N-Acetylmuramyl-tetrapeptide [periplasm] + H+ [periplasm] => N-Acetyl-D-glucosamine(anhydrous)N-Acetylmuramyl-tetrapeptide [cytosol] + H+ [cytosol]

22. N-Acetyl-D-glucosamine(anhydrous)N-Acetylmuramyl-tetrapeptide amidase
   N-Acetyl-D-glucosamine(anhydrous)N-Acetylmuramyl-tetrapeptide + H2O => L-alanine-D-glutamate-meso-2,6-diaminoheptanedioate-D-alanine + N-Acetyl-D-glucosamine(anhydrous)N-Acetylmuramic acid  (cytosol)
   Genes: k141_133_25

23. UDP-N-acetylmuramate:L-alanyl-gamma-D-glutamyl-meso-diaminopimelate-D-alanine ligase
   L-alanine-D-glutamate-meso-2,6-diaminoheptanedioate-D-alanine + ATP + UDP-N-acetylmuramate => ADP + H+ + Phosphate + UDP-N-acetylmuramoyl-L-alanyl-D-gamma-glutamyl-meso-2,6-diaminopimelate-D-alanine  (cytosol)
   Genes: k141_23_61

24. UDP-N-acetylmuramoyl-L-alanyl-D-gamma-glutamyl-meso-2,6-diaminopimelate-D-alanine L,D-carboxypeptidase
   H2O + UDP-N-acetylmuramoyl-L-alanyl-D-gamma-glutamyl-meso-2,6-diaminopimelate-D-alanine => D-Alanine + UDP-N-acetylmuramoyl-L-alanyl-D-gamma-glutamyl-meso-2,6-diaminopimelate  (cytosol)

25. N-Acetyl-D-glucosamine(anhydrous)N-Acetylmuramyl-tetrapeptide beta -1,4-N-acetylglucosaminidase
   N-Acetyl-D-glucosamine(anhydrous)N-Acetylmuramyl-tetrapeptide + H2O => N-Acetyl-D-glucosamine + 1,6-anhydrous-N-Acetylmuramyl-tetrapeptide  (cytosol)
   Genes: k141_153_57

26. Anhydrous-N-Acetylmuramyl-tetrapeptide amidase
   1,6-anhydrous-N-Acetylmuramyl-tetrapeptide + H2O => L-alanine-D-glutamate-meso-2,6-diaminoheptanedioate-D-alanine + 1,6-anhydrous-N-Acetylmuramate  (cytosol)
   Genes: k141_133_25

27. Murein D,D-endopeptidase (murein4px4p) (periplasm)
   H2O + Two disacharide linked murein units, tetrapeptide corsslinked tetrapeptide (A2pm->D-ala) (middle of chain) => Two linked disacharide tetrapeptide murein units (uncrosslinked, middle of chain)  (periplasm)
   Genes: k141_103_70 or k141_97_95

28. Murein lytic transglycosylase (murein4p4p) (periplasm)
   Two linked disacharide tetrapeptide murein units (uncrosslinked, middle of chain) => 2 N-Acetyl-D-glucosamine(anhydrous)N-Acetylmuramyl-tetrapeptide  (periplasm)
   Genes: k141_107_87 or k141_128_159 or k141_97_98

29. Murein L,D-endopeptidase (murein5px3p) (periplasm)
   H2O + Two disacharide linked murein units, pentapeptide corsslinked tripeptide (A2pm->A2pm) (middle of chain) => Two linked disacharide pentapeptide and tripeptide murein units (uncrosslinked, middle of chain)  (periplasm)
   Genes: k141_108_1 or k141_37_27 or k141_97_95

30. Murein lytic transglycosylase (murein4p3p) (periplasm)
   Two linked disacharide tetrapeptide and tripeptide murein units (uncrosslinked, middle of chain) => N-Acetyl-D-glucosamine(anhydrous)N-Acetylmuramyl-tripeptide + N-Acetyl-D-glucosamine(anhydrous)N-Acetylmuramyl-tetrapeptide  (periplasm)
   Genes: k141_107_87 or k141_128_159 or k141_97_98

31. Murein lytic transglycosylase (murein3p3p) (periplasm)
   Two linked disacharide tripeptide murein units (uncrosslinked, middle of chain) => 2 N-Acetyl-D-glucosamine(anhydrous)N-Acetylmuramyl-tripeptide  (periplasm)
   Genes: k141_107_87 or k141_128_159 or k141_97_98

Genes: k141_103_70, k141_133_120, k141_133_25, k141_153_57, k141_153_7, k141_160_29, k141_133_59, k141_97_116, k141_97_95, k141_108_1, k141_37_27, k141_107_87, k141_128_159, k141_97_98, k141_23_61